Parageobacillus thermoglucosidasius NCIMB 11955 genome-scale model (HaijiaoShi/BIM): 00332 - Carbapenem biosynthesis
Organism: Parageobacillus thermoglucosidasius
3 reactions and 3 genes.

1. ATP:L-glutamate 5-phosphotransferase, EC 2.7.2.11
   ATP + L-Glutamate + H+ -> ADP + L-Glutamyl  (cytosol)
   Genes: G_RTMO01984
   KEGG R00239; MetaNetX MNXR100277

2. L-glutamate-5-semialdehyde:NADP+ 5-oxidoreductase (phosphorylating), EC 1.2.1.41
   NADPH + L-Glutamyl -> L-Glutamate 5-semialdehyde + NADP+ + Orthophosphate  (cytosol)
   Genes: G_RTMO02636
   KEGG R03313; MetaNetX MNXR99896

3. L-glutamate 5-semialdehyde dehydratase (spontaneous)
   L-Glutamate 5-semialdehyde -> Water + H+ + (S)-1-Pyrroline-5-carboxylate  (cytosol)
   Genes: G_RTMO05954
   KEGG R03314; MetaNetX MNXR99897